Carotenoid biosynthesis - Flavobacterium psychrophilum Z2
KEGG pathway fpsz00906
Organism: Flavobacterium psychrophilum Z2 (Prokaryotes > Bacteria > Bacteroidota > Flavobacterium)
The steps and any description are KEGG's general ones. This genome's genes are matched to them by orthology.
Class: Metabolism > Metabolism of terpenoids and polyketides

Lycopene biosynthesis, geranylgeranyl-PP => lycopene (module M00097, complete in this genome):
Step 1: Geranylgeranyl diphosphate => Prephytoene diphosphate. 2 Geranylgeranyl diphosphate <=> Diphosphate + Prephytoene diphosphate (R02065, EC 2.5.1.32). Catalysed by 15-cis-phytoene synthase: AMR72_05205.
Step 2: Prephytoene diphosphate => 15-cis-Phytoene. Prephytoene diphosphate <=> Diphosphate + 15-cis-Phytoene (R04218, EC 2.5.1.32). Catalysed by 15-cis-phytoene synthase: AMR72_05205.
Step 3: 15-cis-Phytoene => 15,9'-dicis-Phytofluene. Reaction R09653. No gene is listed for this step.
Step 4: 15,9'-dicis-Phytofluene => 9,15,9'-tricis-zeta-Carotene. Reaction R09654. No gene is listed for this step.
Step 5: 9,15,9'-tricis-zeta-Carotene => 9,9'-dicis-zeta-Carotene. Reaction R09655. No gene is listed for this step.
Step 6: 9,9'-dicis-zeta-Carotene => 7,9,9'-tricis-Neurosporene. Reaction R09656. No gene is listed for this step.
Step 7: 7,9,9'-tricis-Neurosporene => 7,9,7',9'-tetracis-Lycopene. Reaction R09658. No gene is listed for this step.
Step 8: 7,9,7',9'-tetracis-Lycopene => Lycopene. Reaction R07512. No gene is listed for this step.
Step 9: From the product of step 2: 15-cis-Phytoene => all-trans-Phytofluene. 15-cis-Phytoene + Acceptor <=> all-trans-Phytofluene + Reduced acceptor (R09692, EC 1.3.99.28, 1.3.99.29, 1.3.99.31). Catalysed by phytoene desaturase: AMR72_05200.
Step 10: all-trans-Phytofluene => all-trans-zeta-Carotene. all-trans-Phytofluene + Acceptor <=> all-trans-zeta-Carotene + Reduced acceptor (R04787, EC 1.3.99.28, 1.3.99.29, 1.3.99.31). Catalysed by phytoene desaturase: AMR72_05200.
Step 11: all-trans-zeta-Carotene => all-trans-Neurosporene. all-trans-zeta-Carotene + Reduced acceptor + Oxygen <=> all-trans-Neurosporene + 2 H2O + Acceptor (R04798, EC 1.3.99.26, 1.3.99.28, 1.3.99.31). Catalysed by phytoene desaturase: AMR72_05200.
Step 12: all-trans-Neurosporene => Lycopene. all-trans-Neurosporene + Reduced acceptor + Oxygen <=> Lycopene + Acceptor + 2 H2O (R04800, EC 1.3.99.26, 1.3.99.31). Catalysed by phytoene desaturase: AMR72_05200.

Zeaxanthin biosynthesis, lycopene => beta-carotene => zeaxanthin (module M01045, complete in this genome):
Step 1: Lycopene <=> gamma-Carotene (R05341, EC 5.5.1.19). Catalysed by lycopene beta-cyclase: AMR72_09625.
Step 2: gamma-Carotene <=> beta-Carotene (R03824, EC 5.5.1.19). Catalysed by lycopene beta-cyclase: AMR72_09625.
Step 3: beta-Carotene => beta-Cryptoxanthin. beta-Carotene + 2 Reduced ferredoxin + H+ + Oxygen <=> beta-Cryptoxanthin + 2 Oxidized ferredoxin + H2O (R07558, EC 1.14.15.24). Catalysed by beta-carotene 3-hydroxylase: AMR72_05210.
Step 4: beta-Cryptoxanthin => Zeaxanthin. beta-Cryptoxanthin + 2 Reduced ferredoxin + H+ + Oxygen <=> Zeaxanthin + 2 Oxidized ferredoxin + H2O (R07559, EC 1.14.15.24). Catalysed by beta-carotene 3-hydroxylase: AMR72_05210.

Lutein biosynthesis, plants, lycopene => lutein (module M01040, partly present):
Step 1: Lycopene => delta-Carotene. Reaction R06963. No gene is listed for this step.
Step 2: delta-Carotene <=> alpha-Carotene (R06962, EC 5.5.1.19). Catalysed by lycopene beta-cyclase: AMR72_09625.
Step 3: alpha-Carotene => Zeinoxanthin. alpha-Carotene + 2 Reduced ferredoxin + H+ + Oxygen <=> Zeinoxanthin + 2 Oxidized ferredoxin + H2O (R07530, EC 1.14.15.24). Catalysed by beta-carotene 3-hydroxylase: AMR72_05210.
Step 4: Zeinoxanthin => Lutein. Reaction R07531. No gene is listed for this step.

Further reactions:
  Canthaxanthin => Phoenicoxanthin. Canthaxanthin + 2 Reduced ferredoxin + H+ + Oxygen <=> Phoenicoxanthin + 2 Oxidized ferredoxin + H2O (R07568, EC 1.14.15.24). Catalysed by beta-carotene 3-hydroxylase: AMR72_05210.
  Phoenicoxanthin => Astaxanthin. Phoenicoxanthin + 2 Reduced ferredoxin + H+ + Oxygen <=> Astaxanthin + 2 Oxidized ferredoxin + H2O (R07572, EC 1.14.15.24). Catalysed by beta-carotene 3-hydroxylase: AMR72_05210.
  Prephytoene diphosphate => 15-cis-Phytoene. Prephytoene diphosphate <=> all-trans-Phytoene + Diphosphate (R07270, EC 2.5.1.32). Catalysed by 15-cis-phytoene synthase: AMR72_05205.
  all-trans-Neurosporene <=> beta-Zeacarotene (R04801, EC 5.5.1.19). Catalysed by lycopene beta-cyclase: AMR72_09625.
  beta-Zeacarotene <=> 7,8-Dihydro-beta-carotene (R07856, EC 5.5.1.19). Catalysed by lycopene beta-cyclase: AMR72_09625.
  alpha-Cryptoxanthin => Lutein. alpha-Cryptoxanthin + 2 Reduced ferredoxin + H+ + Oxygen <=> Lutein + 2 Oxidized ferredoxin + H2O (R07851, EC 1.14.15.24). Catalysed by beta-carotene 3-hydroxylase: AMR72_05210.
  Echinenone => 3'-Hydroxyechinenone. Echinenone + 2 Reduced ferredoxin + H+ + Oxygen <=> 3'-Hydroxyechinenone + 2 Oxidized ferredoxin + H2O (R07561, EC 1.14.15.24). Catalysed by beta-carotene 3-hydroxylase: AMR72_05210.
  3'-Hydroxyechinenone => Adonixanthin. 3'-Hydroxyechinenone + 2 Reduced ferredoxin + H+ + Oxygen <=> Adonixanthin + 2 Oxidized ferredoxin + H2O (R07569, EC 1.14.15.24). Catalysed by beta-carotene 3-hydroxylase: AMR72_05210.
  Echinenone => 3-Hydroxyechinenone. Echinenone + 2 Reduced ferredoxin + H+ + Oxygen <=> 3-Hydroxyechinenone + 2 Oxidized ferredoxin + H2O (R07562, EC 1.14.15.24). Catalysed by beta-carotene 3-hydroxylase: AMR72_05210.
  3-Hydroxyechinenone => Adonixanthin. 3-Hydroxyechinenone + 2 Reduced ferredoxin + H+ + Oxygen <=> Adonixanthin + 2 Oxidized ferredoxin + H2O (R07570, EC 1.14.15.24). Catalysed by beta-carotene 3-hydroxylase: AMR72_05210.

Modules complete in this genome:
  Lycopene biosynthesis, geranylgeranyl-PP => lycopene (M00097)
  Zeaxanthin biosynthesis, lycopene => beta-carotene => zeaxanthin (M01045)
